Metabolic pathways - Yersinia pestis Shasta (part 8 of 9)
KEGG pathway ypv01100
Organism: Yersinia pestis Shasta (Prokaryotes > Bacteria > Enterobacteria > Yersinia)
Derived from the reference map by orthology, which does not show that the pathway is active here.

[Further reactions]
- O-Succinyl-L-homoserine <=> L-Homocysteine. O-Succinyl-L-homoserine + Hydrogen sulfide <=> L-Homocysteine + Succinate (R01288, EC 2.5.1.48). Catalysed by cystathionine gamma-synthase: metB.
- 3-Hydroxyanthranilate <=> Cinnavalininate. 2 3-Hydroxyanthranilate + 4 Oxygen <=> Cinnavalininate + 2 Superoxide + 2 Hydrogen peroxide + 2 H+ (R02670, EC 1.11.1.21, 1.11.1.6). Catalysed by catalase: katA (BZ15_2350); catalase-peroxidase: katG.
- Nicotinate D-ribonucleotide <=> Nicotinate. Nicotinate D-ribonucleotide + Diphosphate + ADP + Orthophosphate <=> Nicotinate + 5-Phospho-alpha-D-ribose 1-diphosphate + ATP + H2O + H+ (R01724, EC 6.3.4.21). Catalysed by nicotinate phosphoribosyltransferase: pncB (BZ15_2139).
- Nicotinate <=> Nicotinamide. Nicotinamide + H2O <=> Nicotinate + Ammonia (R01268, EC 3.5.1.19). Catalysed by nicotinamidase/pyrazinamidase: BZ15_1380.
- Nicotinate D-ribonucleotide <=> Deamino-NAD+. Deamino-NAD+ + H2O <=> AMP + Nicotinate D-ribonucleotide (R03004, EC 3.6.1.22, 3.6.1.9). Catalysed by NAD+ diphosphatase: BZ15_3989; nucleoside triphosphate diphosphatase: mazG.
- Nicotinate D-ribonucleotide <=> Nicotinate D-ribonucleoside. Nicotinate D-ribonucleotide + H2O <=> Nicotinate D-ribonucleoside + Orthophosphate (R03346, EC 3.1.3.5). Catalysed by 5'-nucleotidase: BZ15_909; 5'/3'-nucleotidase: surE; 5'-nucleotidase / UDP-sugar diphosphatase: BZ15_435, BZ15_436.
- Nicotinate D-ribonucleoside <=> Nicotinate. Nicotinate D-ribonucleoside + Orthophosphate <=> Nicotinate + alpha-D-Ribose 1-phosphate + H+ (R02295, EC 2.4.2.1). Catalysed by purine-nucleoside phosphorylase: xapA; purine-nucleoside phosphorylase: deoD.
- NAD+ <=> NADP+. ATP + NAD+ <=> ADP + NADP+ (R00104, EC 2.7.1.23). Catalysed by NAD+ kinase: BZ15_2457.
- NAD+ <=> NADP+. NADPH + NAD+ <=> NADP+ + NADH (R00112, EC 1.6.1.1). Catalysed by NAD(P) transhydrogenase: BZ15_3790.
- NAD+ <=> Nicotinamide. NAD+ + Histone N6-acetyl-L-lysine + H2O <=> Nicotinamide + Histone-L-lysine + O-Acetyl-ADP-ribose + H+ (R10633, EC 2.3.1.286). Catalysed by NAD-dependent protein deacetylase/lipoamidase: BZ15_1921.
- NAD+ <=> Nicotinamide. NAD+ + Protein N6-acetyl-L-lysine + H2O <=> Nicotinamide + Protein lysine + O-Acetyl-ADP-ribose + H+ (R10634, EC 2.3.1.286). Catalysed by NAD-dependent protein deacetylase/lipoamidase: BZ15_1921.
- NAD+ <=> NADP+. NADPH + NAD+ + H+ <=> NADP+ + NADH + H+ (R13176, EC 7.1.1.1). Catalysed by proton-translocating NAD(P)+ transhydrogenase subunit alpha: pntA (BZ15_1222); proton-translocating NAD(P)+ transhydrogenase subunit beta: pntB (BZ15_1223).
- dGDP <=> dGTP. dGTP + Pyruvate <=> dGDP + Phosphoenolpyruvate (R01858, EC 2.7.1.40). Catalysed by pyruvate kinase: pyk.
- dGDP <=> dGMP. ATP + dGMP <=> ADP + dGDP (R02090, EC 2.7.4.8). Catalysed by guanylate kinase: gmk.
- dCDP <=> dCMP. ATP + dCMP <=> ADP + dCDP (R01665, EC 2.7.4.25). Catalysed by CMP/dCMP kinase: cmk.
- L-Alanine <=> D-Alanine (R00401, EC 5.1.1.1). Catalysed by alanine racemase: alr (BZ15_3252).
- Formate <=> CO2. Formate + NAD+ <=> H+ + CO2 + NADH (R00519, EC 1.17.1.9). Catalysed by formate dehydrogenase major subunit: BZ15_3644, fdnG (BZ15_3645); formate dehydrogenase iron-sulfur subunit: fdxH (BZ15_3646); formate dehydrogenase subunit gamma: BZ15_3647.
- L-Arginine <=> D-Arginine (R00567, EC 5.1.1.10). Catalysed by amino-acid racemase: BZ15_767; amino-acid racemase: alr.
- Indole <=> L-Tryptophan. L-Serine + Indole <=> L-Tryptophan + H2O (R00674, EC 4.2.1.20). Catalysed by tryptophan synthase alpha chain: trpA; tryptophan synthase beta chain: trpB.
- Pyridoxal phosphate <=> Pyridoxamine phosphate. Pyridoxamine phosphate + H2O + Oxygen <=> Pyridoxal phosphate + Ammonia + Hydrogen peroxide (R00277, EC 1.4.3.5). Catalysed by pyridoxamine 5'-phosphate oxidase: pdxH.
- Pyridoxamine phosphate <=> Pyridoxamine. ATP + Pyridoxamine <=> ADP + Pyridoxamine phosphate (R02493, EC 2.7.1.35). Catalysed by pyridoxine kinase: BZ15_1159.
- D-Gluconic acid <=> 6-Phospho-D-gluconate. ATP + D-Gluconic acid <=> ADP + 6-Phospho-D-gluconate (R01737, EC 2.7.1.12). Catalysed by gluconokinase: BZ15_3751, BZ15_996.
- 2-Dehydro-3-deoxy-D-gluconate <=> (4S)-4,6-Dihydroxy-2,5-dioxohexanoate. 2-Dehydro-3-deoxy-D-gluconate + NAD+ <=> (4S)-4,6-Dihydroxy-2,5-dioxohexanoate + NADH + H+ (R01542, EC 1.1.1.127). Catalysed by 2-dehydro-3-deoxy-D-gluconate 5-dehydrogenase: kduD (BZ15_1825), kduD (BZ15_2737).
- O-Phospho-L-serine <=> L-Cysteine. O-Phospho-L-serine + Hydrogen sulfide <=> L-Cysteine + Orthophosphate (R07274, EC 2.5.1.47). Catalysed by cysteine synthase: BZ15_3688, BZ15_381, cysK.
- Thiamine <=> Thiamin monophosphate. ATP + Thiamine <=> ADP + Thiamin monophosphate (R02134, EC 2.7.1.89). Catalysed by thiamine kinase: thiK (BZ15_1955).
- Thymine <=> Thymidine. Thymidine + Orthophosphate <=> Thymine + 2-Deoxy-D-ribose 1-phosphate (R01570, EC 2.4.2.2, 2.4.2.4). Catalysed by thymidine phosphorylase: BZ15_3134, BZ15_3135; purine/pyrimidine-nucleoside phosphorylase: BZ15_318.
- Thymidine <=> dTMP. ATP + Thymidine <=> ADP + dTMP (R01567, EC 2.7.1.21). Catalysed by thymidine kinase: BZ15_1362.
- dTTP <=> dTMP. dTTP + H2O <=> dTMP + Diphosphate (R11323, EC 3.6.1.9, 3.6.1.-). Catalysed by nucleoside triphosphate diphosphatase: mazG; nucleoside triphosphate pyrophosphatase: maf.
- dTMP <=> Thymine. dTMP + H2O <=> Thymine + 2-Deoxy-D-ribose 1-phosphate (R12956, EC 3.2.2.10). Catalysed by pyrimidine/purine-5'-nucleotide nucleosidase: BZ15_2537.
- Thymidine <=> dTMP. dTMP + H2O <=> Thymidine + Orthophosphate (R01569, EC 3.1.3.5, 3.1.3.89, 3.1.3.-). Catalysed by 5'-nucleotidase: BZ15_909; 5'/3'-nucleotidase: surE; 5'-deoxynucleotidase: BZ15_978; pyrimidine 5'-nucleotidase: BZ15_1230; 5'-nucleotidase / UDP-sugar diphosphatase: BZ15_435, BZ15_436.
- 7,8-Diaminononanoate <=> 8-Amino-7-(carboxyamino)nonanoate. 7,8-Diaminononanoate + CO2 <=> 8-Amino-7-(carboxyamino)nonanoate (R12933, EC 6.3.3.3). Catalysed by dethiobiotin synthetase: bioD.
- 3-Hydroxypimeloyl-CoA <=> 3-Oxopimeloyl-CoA. 3-Hydroxypimeloyl-CoA + NAD+ <=> 3-Oxopimeloyl-CoA + NADH + H+ (R05305, EC 1.1.1.35). Catalysed by 3-hydroxyacyl-CoA dehydrogenase / enoyl-CoA hydratase / 3-hydroxybutyryl-CoA epimerase: fadJ; 3-hydroxyacyl-CoA dehydrogenase / enoyl-CoA hydratase / 3-hydroxybutyryl-CoA epimerase / enoyl-CoA isomerase: fadB.
- 3-Oxopimeloyl-CoA <=> Glutaryl-CoA. 3-Oxopimeloyl-CoA + CoA <=> Glutaryl-CoA + Acetyl-CoA (R05586, EC 2.3.1.16). Catalysed by acetyl-CoA acyltransferase: fadA, fadI.
- Biotin <=> Biotinyl-5'-AMP. ATP + Biotin <=> Diphosphate + Biotinyl-5'-AMP (R01074, EC 6.3.4.15). Catalysed by BirA family transcriptional regulator, biotin operon repressor / biotin---[acetyl-CoA-carboxylase] ligase: birA (BZ15_3963).
- Biotinyl-5'-AMP <=> Holo-[carboxylase]. Biotinyl-5'-AMP + Apo-[carboxylase] <=> AMP + Holo-[carboxylase] (R05145, EC 6.3.4.15). Catalysed by BirA family transcriptional regulator, biotin operon repressor / biotin---[acetyl-CoA-carboxylase] ligase: birA.
- Allantoate <=> (S)-Ureidoglycine. Allantoate + H2O <=> (S)-Ureidoglycine + Ammonia + CO2 (R02423, EC 3.5.3.9). Catalysed by allantoate deiminase: BZ15_285.
- Urea <=> HCO3-. Urea + 2 H2O <=> HCO3- + 2 Ammonia (R13420, EC 3.5.1.5). Catalysed by urease subunit alpha: ureC (BZ15_866); urease subunit beta: ureB (BZ15_867); urease subunit gamma: ureA (BZ15_868).
- HCO3- <=> CO2. HCO3- + H+ <=> CO2 + H2O (R10092, EC 4.2.1.1). Catalysed by carbonic anhydrase: can (BZ15_115), BZ15_2754.
- (S)-Ureidoglycine <=> Glycine. (S)-Ureidoglycine + Glyoxylate <=> Glycine + Oxalureate (R10908, EC 2.6.1.112). Catalysed by (S)-ureidoglycine---glyoxylate transaminase: BZ15_281.
- Starch <=> Dextrin. Starch <=> Dextrin + Maltose (R02112, EC 3.2.1.1). Catalysed by alpha-amylase: BZ15_3623.
- Maltodextrin <=> Maltose. Maltodextrin + H2O <=> Maltose (R11262, EC 3.2.1.1). Catalysed by alpha-amylase: BZ15_3623.
- Maltose <=> D-Glucose. Maltose + H2O <=> 2 D-Glucose (R00028, EC 3.2.1.20). Catalysed by alpha-glucosidase: BZ15_2727, BZ15_330.
- Maltose <=> D-Glucose. Amylose + n D-Glucose <=> n Maltose (R05196, EC 2.4.1.25). Catalysed by 4-alpha-glucanotransferase: malQ.
- Tetrahydrobiopterin <=> 7,8-Dihydrobiopterin. Tetrahydrobiopterin + NADP+ <=> 7,8-Dihydrobiopterin + NADPH + H+ (R11765, EC 1.5.1.3). Catalysed by dihydrofolate reductase: folA.
- O-Acetyl-L-serine <=> S-Sulfo-L-cysteine. O-Acetyl-L-serine + Thiosulfate <=> S-Sulfo-L-cysteine + Acetate (R03132, EC 2.5.1.144). Catalysed by S-sulfo-L-cysteine synthase (O-acetyl-L-serine-dependent): cysM (BZ15_515).
- Naringenin <=> Naringenin 7-O-beta-D-glucoside. Naringenin 7-O-beta-D-glucoside + H2O <=> Naringenin + beta-D-Glucose (R13081, EC 3.2.1.21). Catalysed by beta-glucosidase: BZ15_2960, bglB.
- N-Acetylneuraminate <=> N-Acetyl-D-mannosamine. N-Acetylneuraminate <=> N-Acetyl-D-mannosamine + Pyruvate (R01811, EC 4.1.3.3). Catalysed by N-acetylneuraminate lyase: BZ15_504.
- L-2,4-Diaminobutanoate <=> 1,3-Diaminopropane. L-2,4-Diaminobutanoate <=> 1,3-Diaminopropane + CO2 (R07650, EC 4.1.1.86). Catalysed by L-2,4-diaminobutyrate decarboxylase: BZ15_2023.
- (S)-4-Hydroxymandelonitrile <=> Dhurrin. Dhurrin + H2O <=> (S)-4-Hydroxymandelonitrile + beta-D-Glucose (R10035, EC 3.2.1.21). Catalysed by beta-glucosidase: BZ15_2960, bglB.
- Galactosylceramide <=> Sulfatide. Sulfatide + H2O <=> Galactosylceramide + Sulfate (R04856, EC 3.1.6.1). Catalysed by arylsulfatase: BZ15_2734.
- Reduced FMN <=> FMN. Reduced FMN + NADP+ <=> FMN + NADPH + H+ (R05706, EC 1.5.1.38). Catalysed by FMN reductase: ssuE.
- Reduced FMN <=> Prenylated FMNH2. Dimethylallyl phosphate + Reduced FMN <=> Prenylated FMNH2 + Orthophosphate (R11225, EC 2.5.1.129). Catalysed by flavin prenyltransferase: BZ15_752.
- 2-Hydroxyhepta-2,4-dienedioate <=> 2,4-Dihydroxyhept-2-enedioate. 2-Hydroxyhepta-2,4-dienedioate + H2O <=> 2,4-Dihydroxyhept-2-enedioate (R06897, EC 4.2.1.-). Catalysed by 2-oxo-hept-3-ene-1,7-dioate hydratase: hpaH (BZ15_1783).
- 2-Oxohept-3-enedioate <=> 2,4-Dihydroxyhept-2-enedioate. 2-Oxohept-3-enedioate + H2O <=> 2,4-Dihydroxyhept-2-enedioate (R04132, EC 4.2.1.-). Catalysed by 2-oxo-hept-3-ene-1,7-dioate hydratase: hpaH.
- L-Ribulose 5-phosphate <=> L-Ribulose. ATP + L-Ribulose <=> ADP + L-Ribulose 5-phosphate (R02439, EC 2.7.1.16). Catalysed by L-ribulokinase: araB.
- S-(Hydroxymethyl)glutathione <=> S-Formylglutathione. S-(Hydroxymethyl)glutathione + NAD+ <=> S-Formylglutathione + NADH + H+ (R06983, EC 1.1.1.284). Catalysed by S-(hydroxymethyl)glutathione dehydrogenase / alcohol dehydrogenase: BZ15_2051.
- S-Formylglutathione <=> Formate. S-Formylglutathione + H2O <=> Formate + Glutathione (R00527, EC 3.1.2.12). Catalysed by S-formylglutathione hydrolase: fghA (BZ15_2052).
- 5,6,7,8-Tetrahydromethanopterin + Formaldehyde <=> 5,10-Methylenetetrahydromethanopterin. 5,6,7,8-Tetrahydromethanopterin + Formaldehyde <=> 5,10-Methylenetetrahydromethanopterin + H2O (R08058, EC 4.2.1.147). Catalysed by 5,6,7,8-tetrahydromethanopterin hydro-lyase: fae (BZ15_1068).
- Molybdoenzyme molybdenum cofactor <=> Guanylyl molybdenum cofactor. Molybdoenzyme molybdenum cofactor + GTP <=> Guanylyl molybdenum cofactor + Diphosphate (R11581, EC 2.7.7.77). Catalysed by molybdenum cofactor guanylyltransferase: mobA (BZ15_3554).
- 5-Oxoproline <=> L-Glutamate. ATP + 5-Oxoproline + 2 H2O <=> ADP + Orthophosphate + L-Glutamate (R00251, EC 3.5.2.9). Catalysed by 5-oxoprolinase (ATP-hydrolysing) subunit A: BZ15_830; 5-oxoprolinase (ATP-hydrolysing) subunit B: BZ15_832; 5-oxoprolinase (ATP-hydrolysing) subunit C: BZ15_831.
- Propanoate <=> Propanoyl-CoA. ATP + Propanoate + CoA <=> AMP + Diphosphate + Propanoyl-CoA (R00925, EC 6.2.1.1). Catalysed by acetyl-CoA synthetase: acs.
- Propanoate <=> Propanoyl phosphate. ATP + Propanoate <=> ADP + Propanoyl phosphate (R01353, EC 2.7.2.1). Catalysed by acetate kinase: ackA.
- D-Galactosamine 6-phosphate <=> D-Tagatose 6-phosphate. D-Galactosamine 6-phosphate + H2O <=> D-Tagatose 6-phosphate + Ammonia (R08365, EC 3.5.99.-). Catalysed by D-galactosamine 6-phosphate deaminase/isomerase: BZ15_2743.
- D-Tagatose 6-phosphate <=> D-Tagatose 1,6-bisphosphate. D-Tagatose 6-phosphate + ATP <=> D-Tagatose 1,6-bisphosphate + ADP (R03236, EC 2.7.1.11). Catalysed by 6-phosphofructokinase 1: pfkA.
- D-Tagatose 1,6-bisphosphate <=> D-Glyceraldehyde 3-phosphate. D-Tagatose 1,6-bisphosphate <=> Glycerone phosphate + D-Glyceraldehyde 3-phosphate (R01069, EC 4.1.2.40). Catalysed by tagatose 1,6-diphosphate aldolase GatY/KbaY: BZ15_2732; D-tagatose-1,6-bisphosphate aldolase subunit GatZ/KbaZ: BZ15_2744.
- D-Tagatose 6-phosphate <=> D-Tagatose 1,6-bisphosphate. CTP + D-Tagatose 6-phosphate <=> CDP + D-Tagatose 1,6-bisphosphate (R03237, EC 2.7.1.11). Catalysed by 6-phosphofructokinase 1: pfkA.
- D-Tagatose 6-phosphate <=> D-Tagatose 1,6-bisphosphate. UTP + D-Tagatose 6-phosphate <=> UDP + D-Tagatose 1,6-bisphosphate (R03238, EC 2.7.1.11). Catalysed by 6-phosphofructokinase 1: pfkA.
- D-Tagatose 6-phosphate <=> D-Tagatose 1,6-bisphosphate. ITP + D-Tagatose 6-phosphate <=> IDP + D-Tagatose 1,6-bisphosphate (R03239, EC 2.7.1.11). Catalysed by 6-phosphofructokinase 1: pfkA.
- myo-Inositol 4-phosphate <=> myo-Inositol. myo-Inositol 4-phosphate + H2O <=> myo-Inositol + Orthophosphate (R01186, EC 3.1.3.25). Catalysed by myo-inositol-1(or 4)-monophosphatase: suhB.
- Glycerone <=> Glycerone phosphate. Phosphoenolpyruvate + Glycerone <=> Pyruvate + Glycerone phosphate (R01012, EC 2.7.1.121). Catalysed by phosphoenolpyruvate---glycerone phosphotransferase subunit DhaK: BZ15_173; phosphoenolpyruvate---glycerone phosphotransferase subunit DhaL: dhaL (BZ15_174).
- Agmatine <=> N-Carbamoylputrescine. Agmatine + H2O <=> N-Carbamoylputrescine + Ammonia (R01416, EC 3.5.3.12). Catalysed by agmatine deiminase: aguA (BZ15_2636).
- N-Carbamoylputrescine <=> Putrescine. N-Carbamoylputrescine + H2O <=> Putrescine + CO2 + Ammonia (R01152, EC 3.5.1.53). Catalysed by N-carbamoylputrescine amidase: aguB (BZ15_2637).
- Putrescine <=> N-Acetylputrescine. Acetyl-CoA + Putrescine <=> CoA + N-Acetylputrescine (R01154, EC 2.3.1.57). Catalysed by diamine N-acetyltransferase: speG (BZ15_699).
- 3,4-Dihydroxymandelaldehyde <=> 3,4-Dihydroxyphenylethyleneglycol. 3,4-Dihydroxyphenylethyleneglycol + NAD+ <=> 3,4-Dihydroxymandelaldehyde + NADH + H+ (R04880, EC 1.1.1.1). Catalysed by S-(hydroxymethyl)glutathione dehydrogenase / alcohol dehydrogenase: BZ15_2051; acetaldehyde dehydrogenase / alcohol dehydrogenase: adhE; alcohol dehydrogenase: fucO (BZ15_3246).
- Creatinine <=> N-Methylhydantoin. Creatinine + H2O <=> N-Methylhydantoin + Ammonia (R02922, EC 3.5.4.21). Catalysed by cytosine/creatinine deaminase: BZ15_3406.
- L-Glutamate 5-semialdehyde <=> L-Glutamate. L-Glutamate 5-semialdehyde + NAD+ + H2O <=> L-Glutamate + NADH + H+ (R00245, EC 1.2.1.88). Catalysed by RHH-type transcriptional regulator, proline utilization regulon repressor / proline dehydrogenase / delta 1-pyrroline-5-carboxylate dehydrogenase: BZ15_1699.
- 3'-Phosphoadenylyl sulfate <=> Adenylyl sulfate. 3'-Phosphoadenylyl sulfate + H2O <=> Adenylyl sulfate + Orthophosphate (R00508, EC 3.1.3.7). Catalysed by 3'(2'), 5'-bisphosphate nucleotidase: cysQ (BZ15_4205).
- Parapyruvate <=> Pyruvate. Parapyruvate <=> 2 Pyruvate (R00008, EC 4.1.3.17). Catalysed by 4-hydroxy-4-methyl-2-oxoglutarate aldolase: ligK (BZ15_3486).
- Galactitol <=> D-Tagatose. Galactitol + NAD+ <=> D-Tagatose + NADH + H+ (R02928, EC 1.1.1.16). Catalysed by galactitol 2-dehydrogenase / sorbitol dehydrogenase: BZ15_2267.
- D-Galactose <=> D-Tagatose (R13545, EC 5.3.1.4). Catalysed by L-arabinose isomerase: BZ15_1288.
- Lactose <=> alpha-D-Glucose + D-Galactose. Lactose + H2O <=> alpha-D-Glucose + D-Galactose (R01678, EC 3.2.1.23). Catalysed by beta-galactosidase: lacZ (BZ15_1897).
- Raffinose <=> Sucrose. Raffinose + H2O <=> D-Galactose + Sucrose (R01103, EC 3.2.1.22). Catalysed by alpha-galactosidase: rafA (BZ15_1968).
- Melibiose <=> D-Glucose. Melibiose + H2O <=> D-Galactose + D-Glucose (R01101, EC 3.2.1.22). Catalysed by alpha-galactosidase: rafA.
- D-Gal alpha 1->6D-Gal alpha 1->6D-Glucose <=> D-Galactose. D-Gal alpha 1->6D-Gal alpha 1->6D-Glucose + H2O <=> D-Galactose + Melibiose (R05549, EC 3.2.1.22). Catalysed by alpha-galactosidase: rafA.
- Raffinose <=> Stachyose. Stachyose + H2O <=> Raffinose + D-Galactose (R03634, EC 3.2.1.22). Catalysed by alpha-galactosidase: rafA.
- sn-Glycerol 3-phosphate <=> Glycerone phosphate. sn-Glycerol 3-phosphate + NAD+ <=> Glycerone phosphate + NADH + H+ (R00842, EC 1.1.1.94). Catalysed by glycerol-3-phosphate dehydrogenase (NAD(P)+): BZ15_3500.
- sn-Glycerol 3-phosphate <=> Glycerone phosphate. sn-Glycerol 3-phosphate + NADP+ <=> Glycerone phosphate + NADPH + H+ (R00844, EC 1.1.1.94). Catalysed by glycerol-3-phosphate dehydrogenase (NAD(P)+): BZ15_3500.
- sn-Glycerol 3-phosphate <=> Glycerol. ATP + Glycerol <=> ADP + sn-Glycerol 3-phosphate (R00847, EC 2.7.1.30). Catalysed by glycerol kinase: BZ15_211, BZ15_3478.
- sn-Glycerol 3-phosphate <=> Glycerone phosphate. sn-Glycerol 3-phosphate + FAD <=> Glycerone phosphate + FADH2 (R00848, EC 1.1.5.3). Catalysed by glycerol-3-phosphate dehydrogenase: BZ15_3768, glpA (BZ15_3890); glycerol-3-phosphate dehydrogenase subunit B: glpB (BZ15_3891); glycerol-3-phosphate dehydrogenase subunit C: glpC (BZ15_3892).
- sn-Glycerol 3-phosphate <=> 1-Acyl-sn-glycerol 3-phosphate. Acyl phosphate + sn-Glycerol 3-phosphate <=> 1-Acyl-sn-glycerol 3-phosphate + Orthophosphate (R12241, EC 2.3.1.275). Catalysed by acyl phosphate:glycerol-3-phosphate acyltransferase: plsY (BZ15_2928).
- 1-Organyl-2-lyso-sn-glycero-3-phosphocholine <=> 1-Radyl-2-acyl-sn-glycero-3-phosphocholine. 1-Radyl-2-acyl-sn-glycero-3-phosphocholine + H2O <=> 1-Organyl-2-lyso-sn-glycero-3-phosphocholine + Carboxylate (R07387, EC 3.1.1.4). Catalysed by phospholipase A1/A2: pldA.
- 1,2-Diacyl-sn-glycerol <=> Phosphatidate. ATP + 1,2-Diacyl-sn-glycerol <=> ADP + Phosphatidate (R02240, EC 2.7.1.107). Catalysed by diacylglycerol kinase (ATP): dgkA (BZ15_3259).
- N-Acetyl-D-glucosamine 6-phosphate <=> D-Glucosamine 6-phosphate. N-Acetyl-D-glucosamine 6-phosphate + H2O <=> D-Glucosamine 6-phosphate + Acetate (R02059, EC 3.5.1.25). Catalysed by N-acetylglucosamine-6-phosphate deacetylase: nagA (BZ15_907).
- N-Acetyl-D-glucosamine 6-phosphate <=> N-Acetyl-D-mannosamine 6-phosphate (R02087, EC 5.1.3.9). Catalysed by N-acylglucosamine-6-phosphate 2-epimerase: BZ15_505.
- N-Acetyl-D-glucosamine 6-phosphate <=> N-Acetylmuramic acid 6-phosphate. (R)-Lactate + N-Acetyl-D-glucosamine 6-phosphate <=> N-Acetylmuramic acid 6-phosphate + H2O (R08555, EC 4.2.1.126). Catalysed by N-acetylmuramic acid 6-phosphate etherase: murQ (BZ15_606).
- Phytic acid <=> Inositol 1,2,3,5,6-pentakisphosphate. Phytic acid + H2O <=> Inositol 1,2,3,5,6-pentakisphosphate + Orthophosphate (R03372, EC 3.1.3.26). Catalysed by 4-phytase / acid phosphatase: appA.
- Lactosylceramide <=> Globotriaosylceramide. H2O + Globotriaosylceramide <=> D-Galactose + Lactosylceramide (R05961, EC 3.2.1.22). Catalysed by alpha-galactosidase: rafA.
- Globotriaosylceramide <=> Globoside. H2O + Globoside <=> N-Acetyl-D-galactosamine + Globotriaosylceramide (R05963, EC 3.2.1.52). Catalysed by hexosaminidase: chb.
- GM3 <=> GM2. GM2 + H2O <=> GM3 + N-Acetyl-D-galactosamine (R06004, EC 3.2.1.52). Catalysed by hexosaminidase: chb.
- Pectate <=> 4-(4-Deoxy-alpha-D-gluc-4-enuronosyl)-D-galacturonate. Pectate <=> 4-(4-Deoxy-alpha-D-gluc-4-enuronosyl)-D-galacturonate + Pectate (R02361, EC 4.2.2.2, 4.2.2.9). Catalysed by pectate lyase: pelY (BZ15_3710); pectate disaccharide-lyase: BZ15_1826.
- 4-(4-Deoxy-alpha-D-gluc-4-enuronosyl)-D-galacturonate <=> 5-Dehydro-4-deoxy-D-glucuronate. 4-(4-Deoxy-alpha-D-gluc-4-enuronosyl)-D-galacturonate <=> 2 5-Dehydro-4-deoxy-D-glucuronate (R04382, EC 4.2.2.6). Catalysed by oligogalacturonide lyase: ogl (BZ15_1836).
- 5-Dehydro-4-deoxy-D-glucuronate <=> (4S)-4,6-Dihydroxy-2,5-dioxohexanoate (R04383, EC 5.3.1.17). Catalysed by 4-deoxy-L-threo-5-hexosulose-uronate ketol-isomerase: kduI (BZ15_1824).
- Digalacturonate <=> 4-Deoxy-L-threo-hex-4-enopyranuronate. Digalacturonate <=> 4-Deoxy-L-threo-hex-4-enopyranuronate + D-Galacturonate (R13198, EC 4.2.2.6). Catalysed by oligogalacturonide lyase: ogl.
- 4-Deoxy-L-threo-hex-4-enopyranuronate <=> 5-Dehydro-4-deoxy-D-glucuronate (R13196, EC 4.2.99.25). Catalysed by unsaturated pyranuronate lyase: BZ15_1823.
- CDP-diacylglycerol <=> Phosphatidylglycerophosphate. CDP-diacylglycerol + sn-Glycerol 3-phosphate <=> CMP + Phosphatidylglycerophosphate (R01801, EC 2.7.8.5). Catalysed by CDP-diacylglycerol---glycerol-3-phosphate 3-phosphatidyltransferase: pgsA (BZ15_1683).
- Phosphatidylglycerophosphate <=> Phosphatidylglycerol. Phosphatidylglycerophosphate + H2O <=> Phosphatidylglycerol + Orthophosphate (R02029, EC 3.1.3.27). Catalysed by phosphatidylglycerophosphatase A: pgpA (BZ15_350); phosphatidylglycerophosphatase B: BZ15_1317.
- Cardiolipin <=> Phosphatidylglycerol. 2 Phosphatidylglycerol <=> Cardiolipin + Glycerol (R07390, EC 2.7.8.-). Catalysed by cardiolipin synthase A/B: cls (BZ15_1350).
- D-Glucose 6-phosphate <=> D-Glucose. ATP + D-Glucose <=> ADP + D-Glucose 6-phosphate (R00299, EC 2.7.1.2). Catalysed by glucokinase: glk.
- D-Glucose 6-phosphate <=> D-Fructose 6-phosphate (R00771, EC 5.3.1.9). Catalysed by glucose-6-phosphate isomerase: pgi.
- Lactosylceramide <=> Glucosylceramide. Lactosylceramide + H2O <=> Glucosylceramide + D-Galactose (R03355, EC 3.2.1.23). Catalysed by beta-galactosidase: lacZ.
- Lactosylceramide sulfate <=> Gangliotriaosylceramide-II3 sulfate. Gangliotriaosylceramide-II3 sulfate + H2O <=> Lactosylceramide sulfate + N-Acetyl-D-galactosamine (R12963, EC 3.2.1.52). Catalysed by hexosaminidase: chb.
- Glutathione <=> Cys-Gly. Glutathione + H2O <=> Cys-Gly + L-Glutamate (R00494, EC 3.4.19.13). Catalysed by gamma-glutamyltranspeptidase / glutathione hydrolase: ggt (BZ15_332), BZ15_333.
- Cys-Gly <=> Glycine + L-Cysteine. Cys-Gly + H2O <=> L-Cysteine + Glycine (R00899, EC 3.4.11.1, 3.4.11.2, 3.4.11.23, 3.4.13.-). Catalysed by leucyl aminopeptidase: pepA (BZ15_81); aminopeptidase N: pepN (BZ15_2138); dipeptidase D: pepD (BZ15_304); PepB aminopeptidase: pepB (BZ15_640).
- Glutathione <=> (5-L-Glutamyl)-L-amino acid. Glutathione + L-Amino acid <=> Cys-Gly + (5-L-Glutamyl)-L-amino acid (R01262, EC 2.3.2.2). Catalysed by gamma-glutamyltranspeptidase / glutathione hydrolase: ggt, BZ15_333.
- Glutathione <=> R-S-Glutathione. RX + Glutathione <=> Halide + R-S-Glutathione (R03522, EC 2.5.1.18). Catalysed by glutathione S-transferase: gstB (BZ15_1160), BZ15_2240.
- R-S-Glutathione <=> R-S-Cysteinylglycine. R-S-Glutathione + H2O <=> R-S-Cysteinylglycine + L-Glutamate (R03916, EC 2.3.2.2). Catalysed by gamma-glutamyltranspeptidase / glutathione hydrolase: ggt, BZ15_333.
- R-S-Cysteinylglycine <=> S-Substituted L-cysteine. R-S-Cysteinylglycine + H2O <=> S-Substituted L-cysteine + Glycine (R04951, EC 3.4.11.1, 3.4.11.2, 3.4.11.23, 3.4.13.-). Catalysed by leucyl aminopeptidase: pepA; aminopeptidase N: pepN; dipeptidase D: pepD; PepB aminopeptidase: pepB.
- Glutathione disulfide <=> Glutathione. 2 Glutathione + NADP+ <=> Glutathione disulfide + NADPH + H+ (R00115, EC 1.8.1.7). Catalysed by glutathione reductase (NADPH): gor (BZ15_3728).
- Glutathione disulfide <=> Glutathione. Hydrogen peroxide + 2 Glutathione <=> Glutathione disulfide + 2 H2O (R00274, EC 1.11.1.9). Catalysed by glutathione peroxidase: BZ15_1101.
- Glutathione disulfide <=> Glutathione. 2 Glutathione + ROOH <=> Glutathione disulfide + H2O + ROH (R12578, EC 1.11.1.27). Catalysed by glutathione-dependent peroxiredoxin: BZ15_3789.
- Peptide <=> L-Proline. Peptide + H2O <=> L-Proline + Peptide (R00135, EC 3.4.11.5). Catalysed by proline iminopeptidase: pip (BZ15_1768).
- Pyridoxal <=> Pyridoxal phosphate. Pyridoxal phosphate + H2O <=> Pyridoxal + Orthophosphate (R00173, EC 3.1.3.74). Catalysed by pyridoxal phosphatase: BZ15_2410; sugar-phosphatase / pyridoxal phosphatase: BZ15_3887.
- (R)-Malate <=> Pyruvate. (R)-Malate + NAD+ <=> Pyruvate + CO2 + NADH + H+ (R00215, EC 1.1.1.83). Catalysed by tartrate dehydrogenase/decarboxylase / D-malate dehydrogenase: BZ15_1037.
- 4-Carboxy-4-hydroxy-2-oxoadipate <=> Oxaloacetate. 4-Carboxy-4-hydroxy-2-oxoadipate <=> Oxaloacetate + Pyruvate (R00350, EC 4.1.3.17). Catalysed by 4-hydroxy-4-methyl-2-oxoglutarate aldolase: ligK.
- 4-Hydroxy-2-oxoglutarate <=> Glyoxylate. 4-Hydroxy-2-oxoglutarate <=> Pyruvate + Glyoxylate (R00470, EC 4.1.3.42). Catalysed by 2-dehydro-3-deoxyphosphogluconate aldolase / (4S)-4-hydroxy-2-oxoglutarate aldolase: eda.
- L-Asparagine <=> L-Aspartate. ATP + L-Aspartate + Ammonia <=> AMP + Diphosphate + L-Asparagine (R00483, EC 6.3.1.1). Catalysed by aspartate--ammonia ligase: asnA (BZ15_3569).
- L-Asparagine <=> L-Aspartate. L-Asparagine + H2O <=> L-Aspartate + Ammonia (R00485, EC 3.5.1.1). Catalysed by L-asparaginase: ansA (BZ15_1379), ansB (BZ15_2167).
- L-Asparagine <=> L-Aspartate. ATP + L-Aspartate + L-Glutamine + H2O <=> AMP + Diphosphate + L-Asparagine + L-Glutamate (R00578, EC 6.3.5.4). Catalysed by asparagine synthase (glutamine-hydrolysing): asnB (BZ15_910).
- ITP <=> IDP. ITP + H2O <=> IDP + Orthophosphate (R00719, EC 3.6.1.73). Catalysed by inosine/xanthosine triphosphatase: BZ15_3119.
- ITP <=> IMP. ITP + H2O <=> IMP + Diphosphate (R00720, EC 3.6.1.66). Catalysed by XTP/dITP diphosphohydrolase: rdgB; nucleoside triphosphate diphosphatase: mazG.
- ITP <=> IDP. ATP + IDP <=> ADP + ITP (R00722, EC 2.7.4.6). Catalysed by nucleoside-diphosphate kinase: ndk.
- Ethanol <=> Acetaldehyde. Ethanol + NAD+ <=> Acetaldehyde + NADH + H+ (R00754, EC 1.1.1.1). Catalysed by S-(hydroxymethyl)glutathione dehydrogenase / alcohol dehydrogenase: BZ15_2051; acetaldehyde dehydrogenase / alcohol dehydrogenase: adhE; alcohol dehydrogenase: fucO.
- Mannitol <=> D-Fructose. Mannitol + NAD+ <=> D-Fructose + NADH + H+ (R00868, EC 1.1.1.11). Catalysed by D-arabinitol 4-dehydrogenase: BZ15_1203.
- D-Sorbitol <=> D-Fructose. D-Sorbitol + NAD+ <=> D-Fructose + NADH + H+ (R00875, EC 1.1.1.-). Catalysed by galactitol 2-dehydrogenase / sorbitol dehydrogenase: BZ15_2267.
- D-Ribose <=> D-Ribose 5-phosphate. ATP + D-Ribose <=> ADP + D-Ribose 5-phosphate (R01051, EC 2.7.1.15). Catalysed by ribokinase: rbsK (BZ15_3564), BZ15_4065.
- ADP-ribose <=> D-Ribose 5-phosphate. ADP-ribose + H2O <=> AMP + D-Ribose 5-phosphate (R01054, EC 3.6.1.13, 3.6.1.-). Catalysed by ADP-ribose diphosphatase: BZ15_2911; ADP compounds hydrolase: nudE (BZ15_3424).
- Butanal <=> Butanoyl-CoA. Butanal + CoA + NAD+ <=> Butanoyl-CoA + NADH + H+ (R01172, EC 1.2.1.10). Catalysed by acetaldehyde dehydrogenase / alcohol dehydrogenase: adhE.
- 5-Methylcytosine <=> Thymine. 5-Methylcytosine + H2O <=> Thymine + Ammonia (R01411, EC 3.5.4.1). Catalysed by cytosine/creatinine deaminase: BZ15_3406.
- D-Xylose <=> D-Xylulose (R01432, EC 5.3.1.5). Catalysed by xylose isomerase: xylA.
- Cob(I)alamin <=> Cobamide coenzyme. ATP + Cob(I)alamin <=> Triphosphate + Cobamide coenzyme (R01492, EC 2.5.1.17). Catalysed by cob(I)alamin adenosyltransferase: cobO.
- Deoxycytidine <=> dCMP. dCMP + H2O <=> Deoxycytidine + Orthophosphate (R01664, EC 3.1.3.5, 3.1.3.89, 3.1.3.-). Catalysed by 5'-nucleotidase: BZ15_909; 5'/3'-nucleotidase: surE; 5'-deoxynucleotidase: BZ15_978; pyrimidine 5'-nucleotidase: BZ15_1230; 5'-nucleotidase / UDP-sugar diphosphatase: BZ15_435, BZ15_436.
- Pyridoxal <=> Pyridoxamine. Pyridoxamine + H2O + Oxygen <=> Pyridoxal + Ammonia + Hydrogen peroxide (R01710, EC 1.4.3.5). Catalysed by pyridoxamine 5'-phosphate oxidase: pdxH.
- Pyridoxal <=> Pyridoxine. Pyridoxine + Oxygen <=> Pyridoxal + Hydrogen peroxide (R01711, EC 1.4.3.5). Catalysed by pyridoxamine 5'-phosphate oxidase: pdxH.
- (R)-S-Lactoylglutathione <=> (R)-Lactate. (R)-S-Lactoylglutathione + H2O <=> Glutathione + (R)-Lactate (R01736, EC 3.1.2.6). Catalysed by hydroxyacylglutathione hydrolase: BZ15_2143, gloB (BZ15_2485).
- 2-Keto-D-gluconic acid <=> D-Gluconic acid. D-Gluconic acid + NADP+ <=> 2-Keto-D-gluconic acid + NADPH + H+ (R01739, EC 1.1.1.215). Catalysed by glyoxylate/hydroxypyruvate/2-ketogluconate reductase: BZ15_3624.
